One subsystem of Path2Models BMID000000141327, a genome-scale metabolic model of Enterobacter aerogenes (strain ATCC 13048 / DSM 30053 / JCM 1235 / KCTC 2190 / NBRC 13534 / NCIMB 10102 / NCTC 10006): 30 reactions and 39 genes.
The model assigns no subsystems; reactions are grouped by the KEGG pathway of their KEGG reaction, so a group may be only a fragment of its pathway. Arrows are two-way because the pipeline did not curate directions.

- H2O + 1,4-dihydroxy-2-naphthoyl-CoA(4-) <=> H(+) + 4-(2'-carboxyphenyl)-4-oxobutyryl-CoA in the intracellular. 4-(2-carboxyphenyl)-4-oxobutanoyl-CoA dehydratase (cyclizing) (EC 4.1.3.36), encoded by EAE_24330 or MetaCyc_GHNA_4927_MONOMER.
- diphosphate(3-) + AMP + 4-(2'-carboxyphenyl)-4-oxobutyryl-CoA <=> CoA + 2-succinatobenzoate + ATP in the intracellular. O-Succinylbenzoate:CoA ligase (AMP-forming) (EC 6.2.1.26), encoded by EAE_24320 or MetaCyc_GHNA_4925_MONOMER.
- 2-succinatobenzoate + H2O <=> (1R,6R)-2-(3-carboxylatopropanoyl)-6-hydroxycyclohexa-2,4-diene-1-carboxylate in the intracellular. (1R,6R)-6-hydroxy-2-succinylcyclohexa-2,4-diene-1-carboxylate hydrolyase (2-succinylbenzoate-forming) (EC 4.2.1.113), encoded by EAE_24325 or MetaCyc_GHNA_4926_MONOMER.
- (1R,6R)-2-(3-carboxylatopropanoyl)-6-hydroxycyclohexa-2,4-diene-1-carboxylate + pyruvate <=> 2-succinyl-5-enolpyruvyl-6-hydroxy-3-cyclohexene-1-carboxylate in the intracellular. 2-succinyl-6-hydroxy-2,4-cyclohexadiene-1-carboxylate synthase (EC 4.2.99.20), encoded by EAE_24335 or MetaCyc_GHNA_4928_MONOMER.
- H(+) + 2-oxoglutarate + isochorismate(2-) <=> CO(2) + 2-succinyl-5-enolpyruvyl-6-hydroxy-3-cyclohexene-1-carboxylate in the intracellular. 2-succinyl-5-enolpyruvyl-6-hydroxy-3-cyclohexene-1-carboxylate synthase (EC 2.2.1.9), encoded by EAE_24340 or MetaCyc_GHNA_4928_MONOMER or MetaCyc_GHNA_4929_MONOMER.
- H(+) + 4-Hydroxy-3-polyprenylbenzoate <=> CO(2) + 2-Polyprenylphenol in the intracellular. 4-hydroxy-3-polyprenylbenzoate carboxy-lyase (EC 4.1.1.-), encoded by EAE_01825 or EAE_08035 or EAE_12850 or EAE_24555.
- H2O + NADP(+) + 2-Polyprenyl-6-hydroxyphenol <=> H(+) + dioxygen + 2-Polyprenylphenol + NADPH in the intracellular. 2-polyprenylphenol,NADPH:oxygen oxidoreductase (6-hydroxylating), encoded by EAE_08005.
- 3-(all-trans-octaprenyl)benzene-1,2-diol + H2O + NADP(+) <=> H(+) + 2-octaprenylphenol + dioxygen + NADPH in the intracellular. R04987 (EC 1.14.13.-), encoded by EAE_08005 or MetaCyc_GHNA_1630_MONOMER.
- H(+) + 4-hydroxy-3-octaprenylbenzoate <=> CO(2) + 2-octaprenylphenol in the intracellular. 3-octaprenyl-4-hydroxybenzoate carboxy-lyase (EC 4.1.1.-), encoded by EAE_01825 or EAE_08035 or EAE_12850 or EAE_24555 or MetaCyc_GHNA_374_MONOMER or MetaCyc_GHNA_375_MONOMER or MetaCyc_GHNA_1636_MONOMER or MetaCyc_GHNA_4972_MONOMER.
- CO(2) + homogentisate <=> 3-(4-hydroxyphenyl)pyruvate + dioxygen in the intracellular. 4-Hydroxyphenylpyruvate:oxygen oxidoreductase (hydroxylating,decarboxylating) (EC 1.13.11.27), encoded by EAE_17180.
- 2-oxoglutarate + L-tyrosine zwitterion <=> 3-(4-hydroxyphenyl)pyruvate + L-glutamate in the intracellular. L-tyrosine:2-oxoglutarate aminotransferase (EC 2.6.1.1, 2.6.1.5, 2.6.1.57, 2.6.1.9), encoded by EAE_15240 or EAE_23380 or EAE_08480.
- H2O + 2-Polyprenyl-6-methoxy-1,4-benzoquinone <=> dioxygen + 2-Polyprenyl-6-methoxyphenol in the intracellular. R08773 (EC 1.14.13.-), encoded by EAE_02905.
- H(+) + S-adenosyl-L-homocysteine + 2-Polyprenyl-6-methoxyphenol <=> S-adenosyl-L-methionine + 2-Polyprenyl-6-hydroxyphenol in the intracellular. S-adenosyl-L-methionine:3-polyprenylcatechol 1-O-methyltransferase (EC 2.1.1.222), encoded by EAE_24235.
- H(+) + 2-methoxy-6-(all-trans-octaprenyl)phenol + S-adenosyl-L-homocysteine <=> S-adenosyl-L-methionine + 3-(all-trans-octaprenyl)benzene-1,2-diol in the intracellular. S-adenosyl-L-methionine:3-(all-trans-octaprenyl)benzene-1,2-diol 2-O-methyltransferase (EC 2.1.1.222, 2.1.1.64), encoded by EAE_24235 or MetaCyc_GHNA_4908_MONOMER.
- S-adenosyl-L-homocysteine + Ubiquinone <=> S-adenosyl-L-methionine + 2-Polyprenyl-3-methyl-5-hydroxy-6-methoxy-1,4-benzoquinone in the intracellular. R08781 (EC 2.1.1.114, 2.1.1.64), encoded by EAE_24235.
- H2O + NADP(+) + 2-Polyprenyl-3-methyl-5-hydroxy-6-methoxy-1,4-benzoquinone <=> H(+) + dioxygen + NADPH + 2-Polyprenyl-3-methyl-6-methoxy-1,4-benzoquinone in the intracellular. R08775 (EC 1.14.13.-), encoded by EAE_13960.
- S-adenosyl-L-homocysteine + 2-Polyprenyl-3-methyl-6-methoxy-1,4-benzoquinone <=> S-adenosyl-L-methionine + 2-Polyprenyl-6-methoxy-1,4-benzoquinone in the intracellular. R08774 (EC 2.1.1.201), encoded by EAE_07995.
- H(+) + S-adenosyl-L-homocysteine + Ubiquinone-8 <=> S-adenosyl-L-methionine + 5-hydroxy-6-methoxy-3-methyl-2-octaprenyl-1,4-benzoquinone in the intracellular. R05614 (EC 2.1.1.64), encoded by EAE_24235.
- H2O + NADP(+) + 5-hydroxy-6-methoxy-3-methyl-2-octaprenyl-1,4-benzoquinone <=> H(+) + dioxygen + NADPH + 2-Octaprenyl-3-methyl-6-methoxy-1,4-benzoquinone in the intracellular. 2-Octaprenyl-3-methyl-6-methoxy-1,4-benzoquinone ,NADPH2:oxygen oxidoreductase (EC 1.14.13.-), encoded by EAE_13960.
- H(+) + S-adenosyl-L-homocysteine + 2-Octaprenyl-3-methyl-6-methoxy-1,4-benzoquinone <=> S-adenosyl-L-methionine + 6-methoxy-2-octaprenyl-1,4-benzoquinone in the intracellular. methyltransferase (EC 2.1.1.163, 2.1.1.201), encoded by EAE_07995.
- 2-methoxy-6-(all-trans-octaprenyl)phenol + dioxygen + NADPH <=> 6-methoxy-2-octaprenyl-1,4-benzoquinone + H2O + NADP(+) in the intracellular. R04989 (EC 1.14.13.-), encoded by EAE_02905.
- H(+) + Phylloquinone + S-adenosyl-L-homocysteine <=> S-adenosyl-L-methionine + demethylphylloquinone in the intracellular. R06859 (EC 2.1.1.163), encoded by EAE_07995.
- 1,4-dihydroxy-2-naphthoate + Phytyl diphosphate <=> diphosphate(3-) + CO(2) + demethylphylloquinone in the intracellular. R06858 (EC 2.5.1.-), encoded by EAE_07555.
- 1,4-dihydroxy-2-naphthoate + all-trans-Octaprenyl diphosphate <=> diphosphate(3-) + CO(2) + 2-Demethylmenaquinone in the intracellular. all-trans-polyprenyl diphosphate:1,4-dihydroxy-2-naphthoate polyprenyltransferase (EC 2.5.1.74), encoded by EAE_07555.
- H(+) + S-adenosyl-L-homocysteine + Menaquinone <=> S-adenosyl-L-methionine + 2-Demethylmenaquinone in the intracellular. S-adenosyl-L-methione:demethylmenaquinone methyltransferase (EC 2.1.1.163), encoded by EAE_07995.
- H(+) + diphosphate(3-) + 4-Hydroxy-3-polyprenylbenzoate <=> 4-hydroxybenzoate + all-trans-Polyprenyl diphosphate in the intracellular. Polyisopentenylpyrolinate:4-hydroxybenzoate nonaprenyltransferase (EC 2.5.1.-, 2.5.1.39), encoded by EAE_08415.
- 4-hydroxybenzoate + pyruvate <=> chorismate(2-) in the intracellular. chorismate pyruvate-lyase (4-hydroxybenzoate-forming) (EC 4.1.3.40), encoded by EAE_08410 or MetaCyc_GHNA_1724_MONOMER.
- chorismate(2-) <=> isochorismate(2-) in the intracellular. chorismate hydroxymutase (EC 5.4.4.2, 5.4.99.6), encoded by EAE_13650 or EAE_24345 or MetaCyc_GHNA_2783_MONOMER or MetaCyc_GHNA_4930_MONOMER.
- 4-hydroxybenzoate + all-trans-Octaprenyl diphosphate <=> diphosphate(3-) + 4-hydroxy-3-octaprenylbenzoate in the intracellular. all-trans-octaprenyl-diphosphate:4-hydroxybenzoate 3-octaprenyltransferase (EC 2.5.1.-, 2.5.1.39), encoded by EAE_08415 or MetaCyc_GHNA_1725_MONOMER.
- H2O + 1,4-dihydroxy-2-naphthoyl-CoA(4-) <=> H(+) + CoA + 1,4-dihydroxy-2-naphthoate in the intracellular. 1,4-dihydroxy-2-naphthoyl-CoA hydrolase (EC 3.1.2.28), encoded by MetaCyc_GHNA_2902_MONOMER.

Subsystem: Ubiquinone and other terpenoid-quinone biosynthesis